Reactions with no subsystem in Komagataella phaffii GS115 (part 47 of 128)
Subsystem of modelPP_Inulinase (edkerk/pcSecYeastSpecies), a genome-scale metabolic model of Komagataella phaffii GS115. It holds 18092 reactions and 849 genes.

8005. r_PAS_chr2-1_0878_SP_degradation
   27 H2O + 27 ATP + PAS_chr2-1_0878_sp → 27 H+ + 27 Phosphate + L-Glutamine + 2 L-Glutamate + 27 ADP + L-Methionine + 3 L-Serine + 2 L-Aspartate + 2 Glycine + L-Asparagine + 4 L-Arginine + L-Lysine + 2 L-Leucine + L-Histidine + L-Isoleucine  (cytoplasm)

8006. r_PAS_chr2-2_0017_SP_degradation
   27 H2O + 27 ATP + PAS_chr2-2_0017_sp → 27 H+ + 27 Phosphate + 27 ADP + L-Methionine + L-Serine + 3 L-Alanine + L-Aspartate + Glycine + 2 L-Asparagine + L-Arginine + 3 L-Lysine + L-Threonine + 2 L-Leucine + L-Histidine + L-Valine + 2 L-Proline + L-Isoleucine  (cytoplasm)

8007. r_PAS_chr2-2_0021_SP_degradation
   27 H2O + 27 ATP + PAS_chr2-2_0021_sp → 27 H+ + 27 Phosphate + 27 ADP + L-Methionine + 2 L-Serine + L-Alanine + 2 L-Asparagine + 2 L-Arginine + L-Phenylalanine + 2 L-Lysine + L-Threonine + 6 L-Leucine + L-Valine + 2 L-Proline  (cytoplasm)

8008. r_PAS_chr2-2_0035_SP_degradation
   27 H2O + 27 ATP + PAS_chr2-2_0035_sp → 27 H+ + 27 Phosphate + 2 L-Glutamine + 27 ADP + L-Methionine + L-Serine + 2 L-Alanine + L-Aspartate + Glycine + L-Asparagine + L-Arginine + L-Tryptophan + L-Lysine + L-Tyrosine + L-Threonine + 2 L-Leucine + 3 L-Proline + 2 L-Isoleucine  (cytoplasm)

8009. r_PAS_chr2-2_0036_SP_degradation
   28 H2O + 28 ATP + PAS_chr2-2_0036_sp → 28 H+ + 28 Phosphate + 28 ADP + L-Methionine + 2 L-Serine + 2 Glycine + L-Asparagine + 2 L-Arginine + 4 L-Phenylalanine + 2 L-Tyrosine + L-Threonine + 6 L-Leucine + L-Isoleucine  (cytoplasm)

8010. r_PAS_chr2-2_0039_SP_degradation
   27 H2O + 27 ATP + PAS_chr2-2_0039_sp → 27 H+ + 27 Phosphate + 27 ADP + L-Methionine + L-Serine + L-Aspartate + 2 Glycine + 2 L-Arginine + 5 L-Phenylalanine + L-Cysteine + L-Leucine + L-Histidine + 3 L-Valine + 3 L-Isoleucine  (cytoplasm)

8011. r_PAS_chr2-2_0044_SP_degradation
   27 H2O + 27 ATP + PAS_chr2-2_0044_sp → 27 H+ + 27 Phosphate + L-Glutamate + 27 ADP + L-Methionine + 3 L-Serine + L-Alanine + 2 L-Aspartate + L-Asparagine + 4 L-Lysine + 3 L-Threonine + 2 L-Valine + 3 L-Proline  (cytoplasm)

8012. r_PAS_chr2-2_0065_SP_degradation
   27 H2O + 27 ATP + PAS_chr2-2_0065_sp → 27 H+ + 27 Phosphate + 5 L-Glutamate + 27 ADP + L-Methionine + L-Alanine + 2 L-Aspartate + L-Asparagine + L-Arginine + 3 L-Lysine + 3 L-Threonine + 2 L-Leucine + L-Valine + L-Proline  (cytoplasm)

8013. r_PAS_chr2-2_0076_SP_degradation
   27 H2O + 27 ATP + PAS_chr2-2_0076_sp → 27 H+ + 27 Phosphate + 27 ADP + L-Methionine + L-Alanine + Glycine + L-Asparagine + 2 L-Arginine + L-Tryptophan + 2 L-Phenylalanine + L-Tyrosine + L-Threonine + 5 L-Leucine + L-Histidine + 3 L-Valine + L-Isoleucine  (cytoplasm)

8014. r_PAS_chr2-2_0084_SP_degradation
   27 H2O + 27 ATP + PAS_chr2-2_0084_sp → 27 H+ + 27 Phosphate + L-Glutamate + 27 ADP + L-Methionine + 2 L-Serine + L-Alanine + 2 L-Aspartate + 3 L-Asparagine + 3 L-Arginine + L-Tryptophan + L-Lysine + 2 L-Leucine + 4 L-Proline  (cytoplasm)

8015. r_PAS_chr2-2_0092_SP_degradation
   27 H2O + 27 ATP + PAS_chr2-2_0092_sp → 27 H+ + 27 Phosphate + L-Glutamate + 27 ADP + 2 L-Methionine + 3 L-Serine + L-Alanine + L-Asparagine + 3 L-Arginine + 5 L-Phenylalanine + L-Lysine + L-Tyrosine + L-Threonine + 2 L-Leucine  (cytoplasm)

8016. r_PAS_chr2-2_0094_SP_degradation
   27 H2O + 27 ATP + PAS_chr2-2_0094_sp → 27 H+ + 27 Phosphate + L-Glutamine + 27 ADP + L-Methionine + 3 L-Serine + L-Alanine + 5 L-Aspartate + Glycine + 3 L-Asparagine + L-Phenylalanine + L-Lysine + 2 L-Tyrosine + L-Leucine + L-Proline  (cytoplasm)

8017. r_PAS_chr2-2_0104_subunit_degradation
   241 H2O + 241 ATP + PAS_chr2-2_0104_subunit → 241 H+ + 241 Phosphate + 6 L-Glutamine + 17 L-Glutamate + 241 ADP + 2 L-Methionine + 15 L-Serine + 17 L-Alanine + 17 L-Aspartate + 9 Glycine + 10 L-Asparagine + 13 L-Arginine + 4 L-Phenylalanine + 10 L-Lysine + 3 L-Tyrosine + 9 L-Threonine + 3 L-Cysteine + 24 L-Leucine + 4 L-Histidine + 12 L-Valine + 4 L-Proline + 8 L-Isoleucine  (cytoplasm)

8018. r_PAS_chr2-2_0105_SP_degradation
   26 H2O + 26 ATP + PAS_chr2-2_0105_sp → 26 H+ + 26 Phosphate + 26 ADP + L-Methionine + 3 L-Alanine + L-Aspartate + 2 L-Tryptophan + L-Phenylalanine + 2 L-Lysine + 2 L-Tyrosine + L-Cysteine + 2 L-Leucine + 2 L-Valine + 3 L-Isoleucine  (cytoplasm)

8019. r_PAS_chr2-2_0107_SP_degradation
   27 H2O + 27 ATP + PAS_chr2-2_0107_sp → 27 H+ + 27 Phosphate + 2 L-Glutamine + 27 ADP + L-Methionine + 3 L-Serine + L-Aspartate + 2 L-Tryptophan + 2 L-Phenylalanine + L-Lysine + 2 L-Leucine + 2 L-Proline + 5 L-Isoleucine  (cytoplasm)

8020. r_PAS_chr2-2_0111_subunit_degradation
   521 H2O + 521 ATP + PAS_chr2-2_0111_subunit → 521 H+ + 521 Phosphate + 10 L-Glutamine + 33 L-Glutamate + 521 ADP + 5 L-Methionine + 22 L-Serine + 36 L-Alanine + 15 L-Aspartate + 29 Glycine + 21 L-Asparagine + 19 L-Arginine + 5 L-Tryptophan + 16 L-Phenylalanine + 25 L-Lysine + 13 L-Tyrosine + 22 L-Threonine + 8 L-Cysteine + 36 L-Leucine + 12 L-Histidine + 28 L-Valine + 17 L-Proline + 30 L-Isoleucine  (cytoplasm)

8021. r_PAS_chr2-2_0119_subunit_degradation
   422 H2O + 422 ATP + PAS_chr2-2_0119_subunit → 422 H+ + 422 Phosphate + 9 L-Glutamine + 26 L-Glutamate + 422 ADP + 7 L-Methionine + 23 L-Serine + 30 L-Alanine + 21 L-Aspartate + 10 Glycine + 20 L-Asparagine + 18 L-Arginine + 5 L-Tryptophan + 9 L-Phenylalanine + 23 L-Lysine + 9 L-Tyrosine + 24 L-Threonine + 3 L-Cysteine + 41 L-Leucine + 4 L-Histidine + 18 L-Valine + 11 L-Proline + 15 L-Isoleucine  (cytoplasm)

8022. r_PAS_chr2-2_0125_SP_degradation
   27 H2O + 27 ATP + PAS_chr2-2_0125_sp → 27 H+ + 27 Phosphate + L-Glutamate + 27 ADP + L-Methionine + L-Serine + L-Alanine + L-Aspartate + Glycine + L-Asparagine + 2 L-Arginine + L-Phenylalanine + 4 L-Lysine + L-Tyrosine + 2 L-Leucine + L-Valine + 2 L-Proline + L-Isoleucine  (cytoplasm)

8023. r_PAS_chr2-2_0127_subunit_degradation
   488 H2O + 488 ATP + PAS_chr2-2_0127_subunit → 488 H+ + 488 Phosphate + 14 L-Glutamine + 22 L-Glutamate + 488 ADP + 10 L-Methionine + 23 L-Serine + 33 L-Alanine + 26 L-Aspartate + 36 Glycine + 25 L-Asparagine + 16 L-Arginine + 7 L-Tryptophan + 25 L-Phenylalanine + 30 L-Lysine + 12 L-Tyrosine + 19 L-Threonine + L-Cysteine + 29 L-Leucine + 10 L-Histidine + 15 L-Valine + 15 L-Proline + 9 L-Isoleucine  (cytoplasm)

8024. r_PAS_chr2-2_0131_subunit_degradation
   663 H2O + 663 ATP + PAS_chr2-2_0131_subunit → 663 H+ + 663 Phosphate + 25 L-Glutamine + 28 L-Glutamate + 663 ADP + 9 L-Methionine + 34 L-Serine + 37 L-Alanine + 30 L-Aspartate + 31 Glycine + 31 L-Asparagine + 25 L-Arginine + 8 L-Tryptophan + 37 L-Phenylalanine + 29 L-Lysine + 18 L-Tyrosine + 32 L-Threonine + 5 L-Cysteine + 28 L-Leucine + 19 L-Histidine + 33 L-Valine + 34 L-Proline + 18 L-Isoleucine  (cytoplasm)

8025. r_PAS_chr2-2_0149_subunit_degradation
   626 H2O + 626 ATP + PAS_chr2-2_0149_subunit → 626 H+ + 626 Phosphate + 8 L-Glutamine + 41 L-Glutamate + 626 ADP + 11 L-Methionine + 27 L-Serine + 24 L-Alanine + 36 L-Aspartate + 31 Glycine + 14 L-Asparagine + 26 L-Arginine + 6 L-Tryptophan + 4 L-Phenylalanine + 65 L-Lysine + 15 L-Tyrosine + 28 L-Threonine + 10 L-Cysteine + 48 L-Leucine + 11 L-Histidine + 36 L-Valine + 22 L-Proline + 20 L-Isoleucine  (cytoplasm)

8026. r_PAS_chr2-2_0160_SP_degradation
   27 H2O + 27 ATP + PAS_chr2-2_0160_sp → 27 H+ + 27 Phosphate + L-Glutamine + 27 ADP + L-Methionine + 2 L-Serine + L-Alanine + L-Aspartate + 2 Glycine + L-Asparagine + 2 L-Arginine + 2 L-Phenylalanine + L-Tyrosine + L-Leucine + L-Histidine + L-Proline + 4 L-Isoleucine  (cytoplasm)

8027. r_PAS_chr2-2_0165_subunit_degradation
   653 H2O + 653 ATP + PAS_chr2-2_0165_subunit → 653 H+ + 653 Phosphate + 27 L-Glutamine + 34 L-Glutamate + 653 ADP + 8 L-Methionine + 23 L-Serine + 51 L-Alanine + 28 L-Aspartate + 48 Glycine + 15 L-Asparagine + 30 L-Arginine + 17 L-Phenylalanine + 19 L-Lysine + 12 L-Tyrosine + 36 L-Threonine + L-Cysteine + 48 L-Leucine + 6 L-Histidine + 51 L-Valine + 22 L-Proline + 28 L-Isoleucine  (cytoplasm)

8028. r_PAS_chr2-2_0168_subunit_degradation
   481 H2O + 481 ATP + PAS_chr2-2_0168_subunit → 481 H+ + 481 Phosphate + 9 L-Glutamine + 27 L-Glutamate + 481 ADP + 9 L-Methionine + 26 L-Serine + 36 L-Alanine + 21 L-Aspartate + 30 Glycine + 15 L-Asparagine + 17 L-Arginine + 11 L-Phenylalanine + 28 L-Lysine + 12 L-Tyrosine + 17 L-Threonine + 2 L-Cysteine + 31 L-Leucine + 4 L-Histidine + 32 L-Valine + 17 L-Proline + 27 L-Isoleucine  (cytoplasm)

8029. r_PAS_chr2-2_0169_SP_degradation
   27 H2O + 27 ATP + PAS_chr2-2_0169_sp → 27 H+ + 27 Phosphate + L-Glutamine + 27 ADP + L-Methionine + L-Serine + 4 L-Alanine + L-Aspartate + 2 Glycine + L-Asparagine + 4 L-Arginine + 2 L-Tryptophan + L-Phenylalanine + L-Lysine + L-Threonine + L-Proline  (cytoplasm)

8030. r_PAS_chr2-2_0193_SP_degradation
   27 H2O + 27 ATP + PAS_chr2-2_0193_sp → 27 H+ + 27 Phosphate + L-Glutamine + L-Glutamate + 27 ADP + L-Methionine + 6 L-Serine + 2 L-Aspartate + 3 Glycine + L-Phenylalanine + 2 L-Threonine + L-Cysteine + L-Histidine + 2 L-Valine  (cytoplasm)

8031. r_PAS_chr2-2_0201_SP_degradation
   27 H2O + 27 ATP + PAS_chr2-2_0201_sp → 27 H+ + 27 Phosphate + L-Glutamine + 27 ADP + L-Methionine + 2 L-Serine + L-Alanine + 2 Glycine + L-Arginine + L-Phenylalanine + L-Tyrosine + L-Cysteine + 5 L-Leucine + 3 L-Valine + 2 L-Isoleucine  (cytoplasm)

8032. r_PAS_chr2-2_0209_subunit_degradation
   733 H2O + 733 ATP + PAS_chr2-2_0209_subunit → 733 H+ + 733 Phosphate + 26 L-Glutamine + 41 L-Glutamate + 733 ADP + 13 L-Methionine + 45 L-Serine + 19 L-Alanine + 37 L-Aspartate + 29 Glycine + 23 L-Asparagine + 29 L-Arginine + 7 L-Tryptophan + 20 L-Phenylalanine + 41 L-Lysine + 23 L-Tyrosine + 32 L-Threonine + 13 L-Cysteine + 62 L-Leucine + 13 L-Histidine + 34 L-Valine + 22 L-Proline + 36 L-Isoleucine  (cytoplasm)

8033. r_PAS_chr2-2_0220_SP_degradation
   27 H2O + 27 ATP + PAS_chr2-2_0220_sp → 27 H+ + 27 Phosphate + L-Glutamine + 27 ADP + L-Methionine + 3 L-Alanine + L-Aspartate + Glycine + 2 L-Phenylalanine + 3 L-Lysine + L-Threonine + 3 L-Valine + 3 L-Proline + 2 L-Isoleucine  (cytoplasm)

8034. r_PAS_chr2-2_0230_SP_degradation
   27 H2O + 27 ATP + PAS_chr2-2_0230_sp → 27 H+ + 27 Phosphate + 27 ADP + L-Methionine + L-Serine + 2 L-Alanine + Glycine + L-Arginine + L-Lysine + 3 L-Threonine + L-Cysteine + 2 L-Leucine + 2 L-Histidine + 2 L-Valine + L-Proline + 3 L-Isoleucine  (cytoplasm)

8035. r_PAS_chr2-2_0235_subunit_degradation
   180 H2O + 180 ATP + PAS_chr2-2_0235_subunit → 180 H+ + 180 Phosphate + 11 L-Glutamine + 6 L-Glutamate + 180 ADP + 2 L-Methionine + 8 L-Serine + 15 L-Alanine + 9 L-Aspartate + 6 Glycine + 9 L-Asparagine + 11 L-Arginine + L-Tryptophan + 3 L-Phenylalanine + 11 L-Lysine + 5 L-Tyrosine + 4 L-Threonine + 3 L-Cysteine + 8 L-Leucine + 2 L-Histidine + 5 L-Valine + 9 L-Proline + 12 L-Isoleucine  (cytoplasm)

8036. r_PAS_chr2-2_0245_subunit_degradation
   464 H2O + 464 ATP + PAS_chr2-2_0245_subunit → 464 H+ + 464 Phosphate + 22 L-Glutamine + 17 L-Glutamate + 464 ADP + 9 L-Methionine + 37 L-Serine + 23 L-Alanine + 17 L-Aspartate + 16 Glycine + 17 L-Asparagine + 12 L-Arginine + 2 L-Tryptophan + 12 L-Phenylalanine + 25 L-Lysine + 10 L-Tyrosine + 20 L-Threonine + 4 L-Cysteine + 37 L-Leucine + 12 L-Histidine + 19 L-Valine + 17 L-Proline + 30 L-Isoleucine  (cytoplasm)

8037. r_PAS_chr2-2_0252_SP_degradation
   27 H2O + 27 ATP + PAS_chr2-2_0252_sp → 27 H+ + 27 Phosphate + 2 L-Glutamine + 2 L-Glutamate + 27 ADP + L-Methionine + 3 L-Serine + L-Alanine + 2 Glycine + L-Tryptophan + 2 L-Phenylalanine + 2 L-Tyrosine + 2 L-Threonine + 2 L-Proline + L-Isoleucine  (cytoplasm)

8038. r_PAS_chr2-2_0266_SP_degradation
   27 H2O + 27 ATP + PAS_chr2-2_0266_sp → 27 H+ + 27 Phosphate + L-Glutamine + 27 ADP + 2 L-Methionine + 2 L-Serine + 4 L-Alanine + 4 L-Arginine + 2 L-Phenylalanine + L-Lysine + 2 L-Threonine + L-Leucine + L-Valine + L-Proline  (cytoplasm)

8039. r_PAS_chr2-2_0272_subunit_degradation
   933 H2O + 933 ATP + PAS_chr2-2_0272_subunit → 933 H+ + 933 Phosphate + 30 L-Glutamine + 46 L-Glutamate + 933 ADP + 8 L-Methionine + 56 L-Serine + 27 L-Alanine + 36 L-Aspartate + 30 Glycine + 40 L-Asparagine + 29 L-Arginine + 6 L-Tryptophan + 35 L-Phenylalanine + 57 L-Lysine + 24 L-Tyrosine + 42 L-Threonine + 9 L-Cysteine + 107 L-Leucine + 17 L-Histidine + 38 L-Valine + 28 L-Proline + 54 L-Isoleucine  (cytoplasm)

8040. r_PAS_chr2-2_0276_subunit_degradation
   538 H2O + 538 ATP + PAS_chr2-2_0276_subunit → 538 H+ + 538 Phosphate + 11 L-Glutamine + 10 L-Glutamate + 538 ADP + 12 L-Methionine + 30 L-Serine + 28 L-Alanine + 11 L-Aspartate + 29 Glycine + 16 L-Asparagine + 10 L-Arginine + 14 L-Tryptophan + 38 L-Phenylalanine + 13 L-Lysine + 12 L-Tyrosine + 22 L-Threonine + 10 L-Cysteine + 52 L-Leucine + 11 L-Histidine + 29 L-Valine + 24 L-Proline + 33 L-Isoleucine  (cytoplasm)

8041. r_PAS_chr2-2_0278_subunit_degradation
   280 H2O + 280 ATP + PAS_chr2-2_0278_subunit → 280 H+ + 280 Phosphate + 7 L-Glutamine + 10 L-Glutamate + 280 ADP + 3 L-Methionine + 20 L-Serine + 17 L-Alanine + 5 L-Aspartate + 14 Glycine + 6 L-Asparagine + 9 L-Arginine + 3 L-Tryptophan + 13 L-Phenylalanine + 24 L-Lysine + 6 L-Tyrosine + 15 L-Threonine + L-Cysteine + 25 L-Leucine + 4 L-Histidine + 15 L-Valine + 10 L-Proline + 10 L-Isoleucine  (cytoplasm)

8042. r_PAS_chr2-2_0279_subunit_degradation
   396 H2O + 396 ATP + PAS_chr2-2_0279_subunit → 396 H+ + 396 Phosphate + 5 L-Glutamine + 14 L-Glutamate + 396 ADP + 6 L-Methionine + 27 L-Serine + 17 L-Alanine + 24 L-Aspartate + 12 Glycine + 19 L-Asparagine + 10 L-Arginine + 5 L-Tryptophan + 16 L-Phenylalanine + 28 L-Lysine + 13 L-Tyrosine + 25 L-Threonine + 2 L-Cysteine + 28 L-Leucine + 9 L-Histidine + 21 L-Valine + 12 L-Proline + 13 L-Isoleucine  (cytoplasm)

8043. r_PAS_chr2-2_0283_subunit_degradation
   197 H2O + 197 ATP + PAS_chr2-2_0283_subunit → 197 H+ + 197 Phosphate + 4 L-Glutamine + 3 L-Glutamate + 197 ADP + 4 L-Methionine + 9 L-Serine + 9 L-Alanine + 4 L-Aspartate + 15 Glycine + L-Asparagine + 6 L-Arginine + 2 L-Tryptophan + 4 L-Phenylalanine + 10 L-Lysine + 10 L-Tyrosine + 8 L-Threonine + 2 L-Cysteine + 15 L-Leucine + 6 L-Histidine + 16 L-Valine + 11 L-Proline + 14 L-Isoleucine  (cytoplasm)

8044. r_PAS_chr2-2_0286_SP_degradation
   27 H2O + 27 ATP + PAS_chr2-2_0286_sp → 27 H+ + 27 Phosphate + 27 ADP + 2 L-Methionine + 4 L-Serine + L-Alanine + L-Aspartate + Glycine + L-Arginine + L-Phenylalanine + L-Lysine + 2 L-Threonine + L-Histidine + 2 L-Valine + L-Proline + 3 L-Isoleucine  (cytoplasm)

8045. r_PAS_chr2-2_0294_subunit_degradation
   514 H2O + 514 ATP + PAS_chr2-2_0294_subunit → 514 H+ + 514 Phosphate + 15 L-Glutamine + 32 L-Glutamate + 514 ADP + 19 L-Methionine + 30 L-Serine + 34 L-Alanine + 14 L-Aspartate + 37 Glycine + 15 L-Asparagine + 21 L-Arginine + 3 L-Tryptophan + 17 L-Phenylalanine + 27 L-Lysine + 21 L-Tyrosine + 20 L-Threonine + 6 L-Cysteine + 25 L-Leucine + 6 L-Histidine + 25 L-Valine + 15 L-Proline + 15 L-Isoleucine  (cytoplasm)

8046. r_PAS_chr2-2_0303_subunit_degradation
   601 H2O + 601 ATP + PAS_chr2-2_0303_subunit → 601 H+ + 601 Phosphate + 15 L-Glutamine + 26 L-Glutamate + 601 ADP + 11 L-Methionine + 39 L-Serine + 30 L-Alanine + 24 L-Aspartate + 36 Glycine + 22 L-Asparagine + 23 L-Arginine + 8 L-Tryptophan + 20 L-Phenylalanine + 19 L-Lysine + 10 L-Tyrosine + 33 L-Threonine + 2 L-Cysteine + 54 L-Leucine + 10 L-Histidine + 33 L-Valine + 25 L-Proline + 24 L-Isoleucine  (cytoplasm)

8047. r_PAS_chr2-2_0330_SP_degradation
   27 H2O + 27 ATP + PAS_chr2-2_0330_sp → 27 H+ + 27 Phosphate + L-Glutamine + L-Glutamate + 27 ADP + L-Methionine + 2 L-Serine + L-Alanine + L-Aspartate + L-Asparagine + L-Arginine + 2 L-Phenylalanine + 2 L-Lysine + 2 L-Tyrosine + L-Leucine + 3 L-Valine + L-Proline + L-Isoleucine  (cytoplasm)

8048. r_PAS_chr2-2_0338_subunit_degradation
   457 H2O + 457 ATP + PAS_chr2-2_0338_subunit → 457 H+ + 457 Phosphate + 16 L-Glutamine + 27 L-Glutamate + 457 ADP + 5 L-Methionine + 22 L-Serine + 38 L-Alanine + 21 L-Aspartate + 16 Glycine + 14 L-Asparagine + 14 L-Arginine + 2 L-Tryptophan + 17 L-Phenylalanine + 24 L-Lysine + 11 L-Tyrosine + 23 L-Threonine + 4 L-Cysteine + 33 L-Leucine + L-Histidine + 30 L-Valine + 12 L-Proline + 23 L-Isoleucine  (cytoplasm)

8049. r_PAS_chr2-2_0343_subunit_degradation
   798 H2O + 798 ATP + PAS_chr2-2_0343_subunit → 798 H+ + 798 Phosphate + 13 L-Glutamine + 22 L-Glutamate + 798 ADP + 14 L-Methionine + 63 L-Serine + 39 L-Alanine + 22 L-Aspartate + 53 Glycine + 25 L-Asparagine + 29 L-Arginine + 6 L-Tryptophan + 39 L-Phenylalanine + 26 L-Lysine + 18 L-Tyrosine + 28 L-Threonine + 9 L-Cysteine + 77 L-Leucine + 12 L-Histidine + 47 L-Valine + 26 L-Proline + 47 L-Isoleucine  (cytoplasm)

8050. r_PAS_chr2-2_0349_subunit_degradation
   1874 H2O + 1874 ATP + PAS_chr2-2_0349_subunit → 1874 H+ + 1874 Phosphate + 73 L-Glutamine + 102 L-Glutamate + 1874 ADP + 27 L-Methionine + 125 L-Serine + 76 L-Alanine + 98 L-Aspartate + 89 Glycine + 64 L-Asparagine + 85 L-Arginine + 8 L-Tryptophan + 46 L-Phenylalanine + 98 L-Lysine + 45 L-Tyrosine + 78 L-Threonine + 22 L-Cysteine + 142 L-Leucine + 23 L-Histidine + 99 L-Valine + 63 L-Proline + 80 L-Isoleucine  (cytoplasm)

8051. r_PAS_chr2-2_0355_SP_degradation
   27 H2O + 27 ATP + PAS_chr2-2_0355_sp → 27 H+ + 27 Phosphate + L-Glutamate + 27 ADP + L-Methionine + L-Serine + 3 L-Alanine + 3 L-Aspartate + 3 Glycine + L-Asparagine + 2 L-Phenylalanine + L-Lysine + L-Threonine + L-Leucine + 3 L-Valine  (cytoplasm)

8052. r_PAS_chr2-2_0357_SP_degradation
   27 H2O + 27 ATP + PAS_chr2-2_0357_sp → 27 H+ + 27 Phosphate + L-Glutamine + L-Glutamate + 27 ADP + L-Methionine + 2 L-Serine + L-Aspartate + Glycine + L-Phenylalanine + 3 L-Lysine + 2 L-Tyrosine + L-Threonine + 2 L-Leucine + 2 L-Histidine + L-Valine + L-Proline + L-Isoleucine  (cytoplasm)

8053. r_PAS_chr2-2_0366_subunit_degradation
   206 H2O + 206 ATP + PAS_chr2-2_0366_subunit → 206 H+ + 206 Phosphate + 8 L-Glutamine + 9 L-Glutamate + 206 ADP + 4 L-Methionine + 10 L-Serine + 12 L-Alanine + 8 L-Aspartate + 12 Glycine + 8 L-Asparagine + 11 L-Arginine + 4 L-Tryptophan + 5 L-Phenylalanine + 15 L-Lysine + 7 L-Tyrosine + 10 L-Threonine + L-Cysteine + 10 L-Leucine + 4 L-Histidine + 8 L-Valine + 4 L-Proline + 10 L-Isoleucine  (cytoplasm)

8054. r_PAS_chr2-2_0380_subunit_degradation
   1197 H2O + 1197 ATP + PAS_chr2-2_0380_subunit → 1197 H+ + 1197 Phosphate + 40 L-Glutamine + 51 L-Glutamate + 1197 ADP + 17 L-Methionine + 85 L-Serine + 61 L-Alanine + 64 L-Aspartate + 46 Glycine + 35 L-Asparagine + 41 L-Arginine + 21 L-Tryptophan + 48 L-Phenylalanine + 66 L-Lysine + 28 L-Tyrosine + 58 L-Threonine + 5 L-Cysteine + 93 L-Leucine + 18 L-Histidine + 61 L-Valine + 32 L-Proline + 52 L-Isoleucine  (cytoplasm)

8055. r_PAS_chr2-2_0387_subunit_degradation
   2132 H2O + 2132 ATP + PAS_chr2-2_0387_subunit → 2132 H+ + 2132 Phosphate + 74 L-Glutamine + 115 L-Glutamate + 2132 ADP + 50 L-Methionine + 115 L-Serine + 112 L-Alanine + 99 L-Aspartate + 102 Glycine + 100 L-Asparagine + 91 L-Arginine + 6 L-Tryptophan + 68 L-Phenylalanine + 105 L-Lysine + 47 L-Tyrosine + 87 L-Threonine + 25 L-Cysteine + 140 L-Leucine + 29 L-Histidine + 104 L-Valine + 69 L-Proline + 103 L-Isoleucine  (cytoplasm)

8056. r_PAS_chr2-2_0391_SP_degradation
   27 H2O + 27 ATP + PAS_chr2-2_0391_sp → 27 H+ + 27 Phosphate + L-Glutamine + 2 L-Glutamate + 27 ADP + L-Methionine + 2 L-Serine + L-Alanine + 2 L-Aspartate + Glycine + L-Asparagine + L-Arginine + L-Tryptophan + L-Lysine + L-Threonine + 2 L-Leucine + 2 L-Valine + 2 L-Isoleucine  (cytoplasm)

8057. r_PAS_chr2-2_0401_subunit_degradation
   477 H2O + 477 ATP + PAS_chr2-2_0401_subunit → 477 H+ + 477 Phosphate + 9 L-Glutamine + 23 L-Glutamate + 477 ADP + 7 L-Methionine + 36 L-Serine + 17 L-Alanine + 30 L-Aspartate + 15 Glycine + 29 L-Asparagine + 28 L-Arginine + 4 L-Tryptophan + 15 L-Phenylalanine + 35 L-Lysine + 12 L-Tyrosine + 18 L-Threonine + 3 L-Cysteine + 26 L-Leucine + 7 L-Histidine + 22 L-Valine + 15 L-Proline + 17 L-Isoleucine  (cytoplasm)

8058. r_PAS_chr2-2_0407_subunit_degradation
   535 H2O + 535 ATP + PAS_chr2-2_0407_subunit → 535 H+ + 535 Phosphate + 17 L-Glutamine + 27 L-Glutamate + 535 ADP + 8 L-Methionine + 28 L-Serine + 42 L-Alanine + 29 L-Aspartate + 37 Glycine + 14 L-Asparagine + 17 L-Arginine + 2 L-Tryptophan + 15 L-Phenylalanine + 27 L-Lysine + 10 L-Tyrosine + 14 L-Threonine + 5 L-Cysteine + 40 L-Leucine + 6 L-Histidine + 32 L-Valine + 15 L-Proline + 28 L-Isoleucine  (cytoplasm)

8059. r_PAS_chr2-2_0420_subunit_degradation
   915 H2O + 915 ATP + PAS_chr2-2_0420_subunit → 915 H+ + 915 Phosphate + 26 L-Glutamine + 47 L-Glutamate + 915 ADP + 12 L-Methionine + 52 L-Serine + 35 L-Alanine + 52 L-Aspartate + 37 Glycine + 32 L-Asparagine + 46 L-Arginine + 11 L-Tryptophan + 37 L-Phenylalanine + 56 L-Lysine + 29 L-Tyrosine + 31 L-Threonine + 5 L-Cysteine + 65 L-Leucine + 12 L-Histidine + 49 L-Valine + 27 L-Proline + 44 L-Isoleucine  (cytoplasm)

8060. r_PAS_chr2-2_0431_subunit_degradation
   817 H2O + 817 ATP + PAS_chr2-2_0431_subunit → 817 H+ + 817 Phosphate + 28 L-Glutamine + 37 L-Glutamate + 817 ADP + 12 L-Methionine + 50 L-Serine + 47 L-Alanine + 35 L-Aspartate + 34 Glycine + 26 L-Asparagine + 40 L-Arginine + 4 L-Tryptophan + 19 L-Phenylalanine + 35 L-Lysine + 16 L-Tyrosine + 39 L-Threonine + 8 L-Cysteine + 77 L-Leucine + 23 L-Histidine + 48 L-Valine + 21 L-Proline + 31 L-Isoleucine  (cytoplasm)

8061. r_PAS_chr2-2_0434_subunit_degradation
   201 H2O + 201 ATP + PAS_chr2-2_0434_subunit → 201 H+ + 201 Phosphate + 7 L-Glutamine + 19 L-Glutamate + 201 ADP + 4 L-Methionine + 7 L-Serine + 9 L-Alanine + 14 L-Aspartate + 9 Glycine + 9 L-Asparagine + 11 L-Arginine + L-Tryptophan + 5 L-Phenylalanine + 7 L-Lysine + 5 L-Tyrosine + 10 L-Threonine + L-Cysteine + 11 L-Leucine + 2 L-Histidine + 7 L-Valine + 6 L-Proline + 12 L-Isoleucine  (cytoplasm)

8062. r_PAS_chr2-2_0462_subunit_degradation
   614 H2O + 614 ATP + PAS_chr2-2_0462_subunit → 614 H+ + 614 Phosphate + 15 L-Glutamine + 35 L-Glutamate + 614 ADP + 11 L-Methionine + 27 L-Serine + 33 L-Alanine + 20 L-Aspartate + 53 Glycine + 15 L-Asparagine + 26 L-Arginine + 6 L-Tryptophan + 18 L-Phenylalanine + 35 L-Lysine + 17 L-Tyrosine + 21 L-Threonine + 12 L-Cysteine + 36 L-Leucine + 12 L-Histidine + 30 L-Valine + 23 L-Proline + 29 L-Isoleucine  (cytoplasm)

8063. r_PAS_chr2-2_0481_SP_degradation
   24 H2O + 24 ATP + PAS_chr2-2_0481_sp → 24 H+ + 24 Phosphate + 24 ADP + L-Methionine + 4 L-Serine + 2 L-Alanine + L-Phenylalanine + L-Lysine + L-Tyrosine + 3 L-Threonine + 3 L-Leucine + 2 L-Valine + L-Isoleucine  (cytoplasm)

8064. r_PAS_chr2-2_0492_subunit_degradation
   509 H2O + 509 ATP + PAS_chr2-2_0492_subunit → 509 H+ + 509 Phosphate + 16 L-Glutamine + 30 L-Glutamate + 509 ADP + 7 L-Methionine + 31 L-Serine + 27 L-Alanine + 15 L-Aspartate + 32 Glycine + 16 L-Asparagine + 16 L-Arginine + 2 L-Tryptophan + 19 L-Phenylalanine + 29 L-Lysine + 11 L-Tyrosine + 23 L-Threonine + 5 L-Cysteine + 35 L-Leucine + 14 L-Histidine + 19 L-Valine + 20 L-Proline + 26 L-Isoleucine  (cytoplasm)

8065. r_PAS_chr2-2_0494_subunit_degradation
   1326 H2O + 1326 ATP + PAS_chr2-2_0494_subunit → 1326 H+ + 1326 Phosphate + 36 L-Glutamine + 85 L-Glutamate + 1326 ADP + 17 L-Methionine + 90 L-Serine + 49 L-Alanine + 63 L-Aspartate + 41 Glycine + 62 L-Asparagine + 76 L-Arginine + 7 L-Tryptophan + 32 L-Phenylalanine + 90 L-Lysine + 40 L-Tyrosine + 50 L-Threonine + 10 L-Cysteine + 77 L-Leucine + 25 L-Histidine + 47 L-Valine + 56 L-Proline + 68 L-Isoleucine  (cytoplasm)

8066. r_PAS_chr2-2_0496_subunit_degradation
   761 H2O + 761 ATP + PAS_chr2-2_0496_subunit → 761 H+ + 761 Phosphate + 23 L-Glutamine + 35 L-Glutamate + 761 ADP + 9 L-Methionine + 54 L-Serine + 50 L-Alanine + 26 L-Aspartate + 37 Glycine + 33 L-Asparagine + 21 L-Arginine + 6 L-Tryptophan + 36 L-Phenylalanine + 37 L-Lysine + 22 L-Tyrosine + 29 L-Threonine + 2 L-Cysteine + 46 L-Leucine + 10 L-Histidine + 43 L-Valine + 31 L-Proline + 37 L-Isoleucine  (cytoplasm)

8067. r_PAS_chr3_0024_SP_degradation
   27 H2O + 27 ATP + PAS_chr3_0024_sp → 27 H+ + 27 Phosphate + L-Glutamate + 27 ADP + L-Methionine + 2 L-Serine + L-Alanine + L-Aspartate + 3 Glycine + L-Lysine + L-Tyrosine + 2 L-Threonine + 3 L-Leucine + L-Histidine + 3 L-Valine + L-Isoleucine  (cytoplasm)

8068. r_PAS_chr3_0036_SP_degradation
   27 H2O + 27 ATP + PAS_chr3_0036_sp → 27 H+ + 27 Phosphate + L-Glutamate + 27 ADP + L-Methionine + 2 L-Serine + 3 L-Alanine + L-Aspartate + 3 Glycine + L-Asparagine + L-Phenylalanine + 2 L-Threonine + L-Cysteine + 3 L-Leucine + L-Valine + L-Isoleucine  (cytoplasm)

8069. r_PAS_chr3_0037_subunit_degradation
   604 H2O + 604 ATP + PAS_chr3_0037_subunit → 604 H+ + 604 Phosphate + 14 L-Glutamine + 29 L-Glutamate + 604 ADP + 13 L-Methionine + 44 L-Serine + 34 L-Alanine + 24 L-Aspartate + 37 Glycine + 20 L-Asparagine + 28 L-Arginine + 3 L-Tryptophan + 14 L-Phenylalanine + 26 L-Lysine + 17 L-Tyrosine + 26 L-Threonine + 7 L-Cysteine + 41 L-Leucine + 11 L-Histidine + 28 L-Valine + 19 L-Proline + 31 L-Isoleucine  (cytoplasm)

8070. r_PAS_chr3_0040_SP_degradation
   27 H2O + 27 ATP + PAS_chr3_0040_sp → 27 H+ + 27 Phosphate + L-Glutamine + 27 ADP + L-Methionine + 2 L-Serine + 2 L-Alanine + L-Aspartate + 2 Glycine + 2 L-Phenylalanine + L-Lysine + L-Tyrosine + 2 L-Leucine + 2 L-Valine + 3 L-Proline + L-Isoleucine  (cytoplasm)

8071. r_PAS_chr3_0053_SP_degradation
   27 H2O + 27 ATP + PAS_chr3_0053_sp → 27 H+ + 27 Phosphate + L-Glutamate + 27 ADP + L-Methionine + 3 L-Serine + 2 L-Aspartate + Glycine + L-Asparagine + L-Arginine + 2 L-Phenylalanine + L-Tyrosine + 3 L-Threonine + L-Leucine + L-Proline + 3 L-Isoleucine  (cytoplasm)

8072. r_PAS_chr3_0058_subunit_degradation
   562 H2O + 562 ATP + PAS_chr3_0058_subunit → 562 H+ + 562 Phosphate + 17 L-Glutamine + 28 L-Glutamate + 562 ADP + 6 L-Methionine + 27 L-Serine + 26 L-Alanine + 26 L-Aspartate + 33 Glycine + 18 L-Asparagine + 18 L-Arginine + 6 L-Tryptophan + 18 L-Phenylalanine + 38 L-Lysine + 13 L-Tyrosine + 22 L-Threonine + 3 L-Cysteine + 39 L-Leucine + 10 L-Histidine + 36 L-Valine + 19 L-Proline + 31 L-Isoleucine  (cytoplasm)

8073. r_PAS_chr3_0059_subunit_degradation
   131 H2O + 131 ATP + PAS_chr3_0059_subunit → 131 H+ + 131 Phosphate + 3 L-Glutamine + 4 L-Glutamate + 131 ADP + 2 L-Methionine + 9 L-Serine + 9 L-Alanine + L-Aspartate + 8 Glycine + 4 L-Asparagine + 3 L-Arginine + 5 L-Phenylalanine + 12 L-Lysine + 7 L-Tyrosine + L-Threonine + 11 L-Leucine + 6 L-Histidine + 4 L-Valine + 7 L-Proline + 6 L-Isoleucine  (cytoplasm)

8074. r_PAS_chr3_0069_subunit_degradation
   817 H2O + 817 ATP + PAS_chr3_0069_subunit → 817 H+ + 817 Phosphate + 32 L-Glutamine + 37 L-Glutamate + 817 ADP + 11 L-Methionine + 56 L-Serine + 41 L-Alanine + 32 L-Aspartate + 32 Glycine + 42 L-Asparagine + 27 L-Arginine + 13 L-Tryptophan + 30 L-Phenylalanine + 42 L-Lysine + 30 L-Tyrosine + 35 L-Threonine + 4 L-Cysteine + 60 L-Leucine + 15 L-Histidine + 39 L-Valine + 30 L-Proline + 22 L-Isoleucine  (cytoplasm)

8075. r_PAS_chr3_0072_SP_degradation
   27 H2O + 27 ATP + PAS_chr3_0072_sp → 27 H+ + 27 Phosphate + L-Glutamine + 2 L-Glutamate + 27 ADP + L-Methionine + 2 L-Serine + 3 L-Alanine + Glycine + 4 L-Arginine + L-Lysine + 2 L-Threonine + L-Leucine + L-Valine + L-Proline + L-Isoleucine  (cytoplasm)

8076. r_PAS_chr3_0099_SP_degradation
   27 H2O + 27 ATP + PAS_chr3_0099_sp → 27 H+ + 27 Phosphate + L-Glutamine + 27 ADP + L-Methionine + L-Serine + 4 L-Alanine + 2 L-Aspartate + 5 Glycine + L-Asparagine + L-Lysine + 2 L-Leucine + L-Histidine + L-Valine + L-Isoleucine  (cytoplasm)

8077. r_PAS_chr3_0100_subunit_degradation
   392 H2O + 392 ATP + PAS_chr3_0100_subunit → 392 H+ + 392 Phosphate + 14 L-Glutamine + 13 L-Glutamate + 392 ADP + 7 L-Methionine + 30 L-Serine + 17 L-Alanine + 9 L-Aspartate + 28 Glycine + 10 L-Asparagine + 7 L-Arginine + 5 L-Tryptophan + 16 L-Phenylalanine + 26 L-Lysine + 15 L-Tyrosine + 20 L-Threonine + 3 L-Cysteine + 27 L-Leucine + 5 L-Histidine + 19 L-Valine + 10 L-Proline + 22 L-Isoleucine  (cytoplasm)

8078. r_PAS_chr3_0104_subunit_degradation
   236 H2O + 236 ATP + PAS_chr3_0104_subunit → 236 H+ + 236 Phosphate + 3 L-Glutamine + 12 L-Glutamate + 236 ADP + 2 L-Methionine + 13 L-Serine + 5 L-Alanine + 14 L-Aspartate + 10 Glycine + 9 L-Asparagine + 9 L-Arginine + 3 L-Tryptophan + 12 L-Phenylalanine + 12 L-Lysine + 6 L-Tyrosine + 14 L-Threonine + 13 L-Leucine + 16 L-Histidine + 11 L-Valine + 10 L-Proline + 9 L-Isoleucine  (cytoplasm)

8079. r_PAS_chr3_0107_SP_degradation
   27 H2O + 27 ATP + PAS_chr3_0107_sp → 27 H+ + 27 Phosphate + L-Glutamine + 27 ADP + L-Methionine + L-Serine + L-Alanine + L-Aspartate + 2 Glycine + L-Asparagine + L-Arginine + 2 L-Phenylalanine + L-Lysine + L-Threonine + 4 L-Leucine + L-Histidine + L-Valine + 2 L-Isoleucine  (cytoplasm)

8080. r_PAS_chr3_0124_SP_degradation
   27 H2O + 27 ATP + PAS_chr3_0124_sp → 27 H+ + 27 Phosphate + L-Glutamate + 27 ADP + L-Methionine + L-Serine + L-Alanine + L-Aspartate + 3 Glycine + L-Asparagine + L-Arginine + L-Tyrosine + L-Cysteine + 3 L-Valine + 2 L-Proline + 4 L-Isoleucine  (cytoplasm)

8081. r_PAS_chr3_0141_subunit_degradation
   764 H2O + 764 ATP + PAS_chr3_0141_subunit → 764 H+ + 764 Phosphate + 19 L-Glutamine + 33 L-Glutamate + 764 ADP + 16 L-Methionine + 34 L-Serine + 56 L-Alanine + 24 L-Aspartate + 51 Glycine + 24 L-Asparagine + 18 L-Arginine + 10 L-Tryptophan + 29 L-Phenylalanine + 27 L-Lysine + 23 L-Tyrosine + 34 L-Threonine + 12 L-Cysteine + 61 L-Leucine + 13 L-Histidine + 42 L-Valine + 18 L-Proline + 45 L-Isoleucine  (cytoplasm)

8082. r_PAS_chr3_0157_subunit_degradation
   278 H2O + 278 ATP + PAS_chr3_0157_subunit → 278 H+ + 278 Phosphate + 11 L-Glutamine + 18 L-Glutamate + 278 ADP + 8 L-Methionine + 19 L-Serine + 8 L-Alanine + 9 L-Aspartate + 9 Glycine + 10 L-Asparagine + 19 L-Arginine + 2 L-Tryptophan + 9 L-Phenylalanine + 13 L-Lysine + 7 L-Tyrosine + 10 L-Threonine + 4 L-Cysteine + 18 L-Leucine + 3 L-Histidine + 10 L-Valine + 10 L-Proline + 18 L-Isoleucine  (cytoplasm)

8083. r_PAS_chr3_0169_subunit_degradation
   408 H2O + 408 ATP + PAS_chr3_0169_subunit → 408 H+ + 408 Phosphate + 14 L-Glutamine + 25 L-Glutamate + 408 ADP + 10 L-Methionine + 13 L-Serine + 12 L-Alanine + 20 L-Aspartate + 19 Glycine + 16 L-Asparagine + 17 L-Arginine + 7 L-Tryptophan + 11 L-Phenylalanine + 22 L-Lysine + 9 L-Tyrosine + 15 L-Threonine + 3 L-Cysteine + 35 L-Leucine + 12 L-Histidine + 23 L-Valine + 12 L-Proline + 20 L-Isoleucine  (cytoplasm)

8084. r_PAS_chr3_0176_subunit_degradation
   556 H2O + 556 ATP + PAS_chr3_0176_subunit → 556 H+ + 556 Phosphate + 12 L-Glutamine + 21 L-Glutamate + 556 ADP + 10 L-Methionine + 38 L-Serine + 45 L-Alanine + 27 L-Aspartate + 37 Glycine + 24 L-Asparagine + 11 L-Arginine + 3 L-Tryptophan + 15 L-Phenylalanine + 29 L-Lysine + 10 L-Tyrosine + 29 L-Threonine + 7 L-Cysteine + 35 L-Leucine + 3 L-Histidine + 32 L-Valine + 13 L-Proline + 28 L-Isoleucine  (cytoplasm)

8085. r_PAS_chr3_0177_SP_degradation
   27 H2O + 27 ATP + PAS_chr3_0177_sp → 27 H+ + 27 Phosphate + L-Glutamate + 27 ADP + L-Methionine + L-Serine + 3 L-Alanine + L-Aspartate + 3 Glycine + L-Arginine + 2 L-Phenylalanine + 2 L-Lysine + L-Threonine + L-Histidine + L-Valine + 2 L-Proline + L-Isoleucine  (cytoplasm)

8086. r_PAS_chr3_0181_subunit_degradation
   820 H2O + 820 ATP + PAS_chr3_0181_subunit → 820 H+ + 820 Phosphate + 14 L-Glutamine + 40 L-Glutamate + 820 ADP + 17 L-Methionine + 47 L-Serine + 50 L-Alanine + 36 L-Aspartate + 44 Glycine + 24 L-Asparagine + 35 L-Arginine + 4 L-Tryptophan + 28 L-Phenylalanine + 35 L-Lysine + 15 L-Tyrosine + 35 L-Threonine + 9 L-Cysteine + 56 L-Leucine + 14 L-Histidine + 52 L-Valine + 38 L-Proline + 39 L-Isoleucine  (cytoplasm)

8087. r_PAS_chr3_0184_SP_degradation
   22 H2O + 22 ATP + PAS_chr3_0184_sp → 22 H+ + 22 Phosphate + 22 ADP + L-Methionine + Glycine + L-Phenylalanine + L-Tyrosine + L-Threonine + 6 L-Leucine + L-Histidine + 5 L-Valine  (cytoplasm)

8088. r_PAS_chr3_0198_SP_degradation
   27 H2O + 27 ATP + PAS_chr3_0198_sp → 27 H+ + 27 Phosphate + L-Glutamate + 27 ADP + L-Methionine + L-Serine + L-Alanine + L-Aspartate + Glycine + 2 L-Asparagine + 2 L-Arginine + 2 L-Tryptophan + L-Phenylalanine + 2 L-Lysine + 2 L-Leucine + 4 L-Isoleucine  (cytoplasm)

8089. r_PAS_chr3_0215_SP_degradation
   27 H2O + 27 ATP + PAS_chr3_0215_sp → 27 H+ + 27 Phosphate + 27 ADP + L-Methionine + 3 L-Serine + 2 L-Alanine + Glycine + L-Arginine + 2 L-Phenylalanine + L-Lysine + 4 L-Leucine + L-Histidine + 2 L-Valine + 3 L-Isoleucine  (cytoplasm)

8090. r_PAS_chr3_0222_SP_degradation
   27 H2O + 27 ATP + PAS_chr3_0222_sp → 27 H+ + 27 Phosphate + L-Glutamine + 27 ADP + L-Methionine + 3 L-Serine + L-Alanine + Glycine + 2 L-Asparagine + L-Arginine + 2 L-Phenylalanine + L-Threonine + L-Leucine + 2 L-Histidine + 2 L-Valine + 3 L-Proline  (cytoplasm)

8091. r_PAS_chr3_0225_subunit_degradation
   637 H2O + 637 ATP + PAS_chr3_0225_subunit → 637 H+ + 637 Phosphate + 18 L-Glutamine + 29 L-Glutamate + 637 ADP + 6 L-Methionine + 46 L-Serine + 36 L-Alanine + 27 L-Aspartate + 45 Glycine + 25 L-Asparagine + 17 L-Arginine + L-Tryptophan + 19 L-Phenylalanine + 27 L-Lysine + 11 L-Tyrosine + 21 L-Threonine + 4 L-Cysteine + 60 L-Leucine + 13 L-Histidine + 37 L-Valine + 17 L-Proline + 32 L-Isoleucine  (cytoplasm)

8092. r_PAS_chr3_0226_subunit_degradation
   663 H2O + 663 ATP + PAS_chr3_0226_subunit → 663 H+ + 663 Phosphate + 7 L-Glutamine + 21 L-Glutamate + 663 ADP + 10 L-Methionine + 58 L-Serine + 26 L-Alanine + 19 L-Aspartate + 32 Glycine + 19 L-Asparagine + 22 L-Arginine + 4 L-Tryptophan + 35 L-Phenylalanine + 19 L-Lysine + 13 L-Tyrosine + 36 L-Threonine + 6 L-Cysteine + 71 L-Leucine + 6 L-Histidine + 40 L-Valine + 21 L-Proline + 46 L-Isoleucine  (cytoplasm)

8093. r_PAS_chr3_0236_SP_degradation
   27 H2O + 27 ATP + PAS_chr3_0236_sp → 27 H+ + 27 Phosphate + 2 L-Glutamine + 27 ADP + L-Methionine + 4 L-Serine + L-Aspartate + Glycine + L-Asparagine + L-Lysine + 2 L-Tyrosine + L-Threonine + L-Leucine + L-Valine + 2 L-Proline + 3 L-Isoleucine  (cytoplasm)

8094. r_PAS_chr3_0244_subunit_degradation
   153 H2O + 153 ATP + PAS_chr3_0244_subunit → 153 H+ + 153 Phosphate + 2 L-Glutamine + 11 L-Glutamate + 153 ADP + 3 L-Methionine + 3 L-Serine + 8 L-Alanine + 8 L-Aspartate + Glycine + 9 L-Asparagine + 7 L-Arginine + L-Tryptophan + 8 L-Phenylalanine + 9 L-Lysine + 2 L-Tyrosine + 6 L-Threonine + 2 L-Cysteine + 14 L-Leucine + 3 L-Histidine + 6 L-Valine + 8 L-Proline + 8 L-Isoleucine  (cytoplasm)

8095. r_PAS_chr3_0252_SP_degradation
   27 H2O + 27 ATP + PAS_chr3_0252_sp → 27 H+ + 27 Phosphate + L-Glutamine + L-Glutamate + 27 ADP + 2 L-Methionine + 3 L-Serine + 3 L-Aspartate + Glycine + L-Arginine + L-Tryptophan + L-Lysine + 2 L-Threonine + L-Leucine + 3 L-Valine + L-Proline  (cytoplasm)

8096. r_PAS_chr3_0255_subunit_degradation
   391 H2O + 391 ATP + PAS_chr3_0255_subunit → 391 H+ + 391 Phosphate + 8 L-Glutamine + 11 L-Glutamate + 391 ADP + 6 L-Methionine + 22 L-Serine + 28 L-Alanine + 10 L-Aspartate + 30 Glycine + 15 L-Asparagine + 13 L-Arginine + 3 L-Tryptophan + 23 L-Phenylalanine + 23 L-Lysine + 8 L-Tyrosine + 20 L-Threonine + 2 L-Cysteine + 32 L-Leucine + 2 L-Histidine + 13 L-Valine + 14 L-Proline + 19 L-Isoleucine  (cytoplasm)

8097. r_PAS_chr3_0264_subunit_degradation
   486 H2O + 486 ATP + PAS_chr3_0264_subunit → 486 H+ + 486 Phosphate + 17 L-Glutamine + 17 L-Glutamate + 486 ADP + 8 L-Methionine + 39 L-Serine + 21 L-Alanine + 24 L-Aspartate + 18 Glycine + 16 L-Asparagine + 14 L-Arginine + 5 L-Tryptophan + 21 L-Phenylalanine + 28 L-Lysine + 11 L-Tyrosine + 23 L-Threonine + L-Cysteine + 33 L-Leucine + 8 L-Histidine + 23 L-Valine + 23 L-Proline + 25 L-Isoleucine  (cytoplasm)

8098. r_PAS_chr3_0271_SP_degradation
   27 H2O + 27 ATP + PAS_chr3_0271_sp → 27 H+ + 27 Phosphate + 3 L-Glutamine + 2 L-Glutamate + 27 ADP + 2 L-Methionine + L-Serine + L-Alanine + 2 L-Aspartate + Glycine + L-Arginine + L-Tryptophan + 2 L-Tyrosine + L-Threonine + L-Leucine + 2 L-Valine + L-Isoleucine  (cytoplasm)

8099. r_PAS_chr3_0282_SP_degradation
   27 H2O + 27 ATP + PAS_chr3_0282_sp → 27 H+ + 27 Phosphate + L-Glutamine + L-Glutamate + 27 ADP + L-Methionine + 3 L-Alanine + 5 Glycine + 2 L-Phenylalanine + L-Tyrosine + 2 L-Threonine + 3 L-Leucine + 2 L-Isoleucine  (cytoplasm)

8100. r_PAS_chr3_0295_subunit_degradation
   1079 H2O + 1079 ATP + PAS_chr3_0295_subunit → 1079 H+ + 1079 Phosphate + 35 L-Glutamine + 38 L-Glutamate + 1079 ADP + 14 L-Methionine + 107 L-Serine + 41 L-Alanine + 43 L-Aspartate + 63 Glycine + 40 L-Asparagine + 28 L-Arginine + 5 L-Tryptophan + 44 L-Phenylalanine + 54 L-Lysine + 21 L-Tyrosine + 41 L-Threonine + 5 L-Cysteine + 88 L-Leucine + 17 L-Histidine + 51 L-Valine + 31 L-Proline + 65 L-Isoleucine  (cytoplasm)

8101. r_PAS_chr3_0306_SP_degradation
   24 H2O + 24 ATP + PAS_chr3_0306_sp → 24 H+ + 24 Phosphate + 24 ADP + L-Methionine + 2 L-Alanine + L-Aspartate + Glycine + L-Arginine + 5 L-Phenylalanine + L-Lysine + L-Threonine + 4 L-Leucine + L-Valine + L-Isoleucine  (cytoplasm)

8102. r_PAS_chr3_0357_SP_degradation
   27 H2O + 27 ATP + PAS_chr3_0357_sp → 27 H+ + 27 Phosphate + L-Glutamine + 27 ADP + 2 L-Methionine + L-Serine + 3 L-Alanine + L-Aspartate + Glycine + L-Asparagine + L-Phenylalanine + L-Lysine + L-Tyrosine + L-Threonine + L-Cysteine + 5 L-Leucine + L-Isoleucine  (cytoplasm)

8103. r_PAS_chr3_0365_subunit_degradation
   841 H2O + 841 ATP + PAS_chr3_0365_subunit → 841 H+ + 841 Phosphate + 19 L-Glutamine + 55 L-Glutamate + 841 ADP + 10 L-Methionine + 50 L-Serine + 66 L-Alanine + 40 L-Aspartate + 45 Glycine + 33 L-Asparagine + 29 L-Arginine + L-Tryptophan + 21 L-Phenylalanine + 55 L-Lysine + 7 L-Tyrosine + 38 L-Threonine + L-Cysteine + 45 L-Leucine + 5 L-Histidine + 59 L-Valine + 24 L-Proline + 45 L-Isoleucine  (cytoplasm)

8104. r_PAS_chr3_0368_SP_degradation
   27 H2O + 27 ATP + PAS_chr3_0368_sp → 27 H+ + 27 Phosphate + 27 ADP + L-Methionine + 2 L-Serine + 2 L-Alanine + L-Aspartate + 2 L-Asparagine + 2 L-Lysine + L-Threonine + 4 L-Leucine + 3 L-Valine + 2 L-Proline + L-Isoleucine  (cytoplasm)